One subsystem of KBase model GCF_000011645.1, a genome-scale metabolic model of Bacillus licheniformis DSM 13 = ATCC 14580: 4 reactions and 5 genes.
The model file names no subsystems; reactions are grouped by the subsystem or pathway that their identifiers have in BiGG, VMH, KEGG or MetaCyc, so a group may be only a fragment of its pathway.

- APS + trdrd → AMP + H+ + Sulfite + trdox in the cytosol. AMP,sulfite:thioredoxin-disulfide oxidoreductase(adenosine-5'-phosphosulfate-forming) (EC 1.8.4.10), encoded by TRNA_RS32165 and TRNA_RS30300. KEGG R07176.
- 3 H2O + 3 NADP + H2S ⇌ 3 NADPH + 3 H+ + Sulfite in the cytosol. hydrogen-sulfide:NADP+ oxidoreductase (EC 1.8.1.2, 1.8.2.2), encoded by TRNA_RS28000 and TRNA_RS27995. KEGG R00858.
- 3-phosphoadenylylsulfate + trdrd → Adenosine 3-5-bisphosphate + H+ + Sulfite + trdox in the cytosol. adenosine 3',5'-bisphosphate,sulfite:oxidized-thioredoxin oxidoreductase (3'-phosphoadenosine-5'-phosphosulfate -forming) (EC 1.8.4.8), encoded by TRNA_RS32165 and TRNA_RS30300. KEGG R02021.
- O2 + FMNH2 + methanesulfonate → H2O + FMN + Formaldehyde + H+ + Sulfite in the cytosol. FMNH2-dependent monooxygenase (methanesulfonate) (EC 1.14.14.34), encoded by TRNA_RS26180.

Subsystem: Sulfur metabolism